One subsystem of Path2Models BMID000000140888, a genome-scale metabolic model of Cyanothece sp. (strain PCC 7425 / ATCC 29141): 7 reactions and 3 genes.
The model assigns no subsystems; reactions are grouped by the KEGG pathway of their KEGG reaction, so a group may be only a fragment of its pathway. Arrows are two-way because the pipeline did not curate directions.

1. 5-androstene-3,17-dione delta5-delta4-isomerase, EC 5.3.3.1
   androstenedione <=> 5-androstene-3,17-dione  (intracellular)
   Genes: Cyan7425_3259 or MetaCyc_GJDE_1446_MONOMER
   KEGG R09955

2. 4,5:9,10-diseco-3-hydroxy-5,9,17-trioxoandrosta-1(10),2-diene-4-oate hydrolase ( (2Z,4Z)-2-hydroxyhexa-2,4-dienoate-forming), EC 3.7.1.17
   H2O + 3-Hydroxy-5,9,17-trioxo-4,5:9,10-disecoandrosta-1(10),2-dien-4-oate <=> H(+) + 2-Hydroxy-cis-hex-2,4-dienoate + 9,17-dioxo-1,2,3,4,10,19-hexanorandrostan-5-oate  (intracellular)
   KEGG R09883

3. 3,4-Dihydroxy-9,10-secoandrosta-1,3,5(10)-triene-9,17-dione:oxygen 4,5-oxidoreductase (decyclizing), EC 1.13.11.25
   H(+) + 3-Hydroxy-5,9,17-trioxo-4,5:9,10-disecoandrosta-1(10),2-dien-4-oate <=> 3,4-dihydroxy-9,10-secoandrosta-1,3,5(10)-triene-9,17-dione + dioxygen  (intracellular)
   KEGG R04597

4. 3-hydroxy-9,10-secoandrosta-1,3,5(10)-triene-9,17-dione,FMNH2:oxygen oxidoreductase, EC 1.14.14.12
   H(+) + H2O + 3,4-dihydroxy-9,10-secoandrosta-1,3,5(10)-triene-9,17-dione + flavin mononucleotide <=> FMNH2 + dioxygen + 3-hydroxy-9,10-secoandrosta-1,3,5(10)-triene-9,17-dione  (intracellular)
   KEGG R09819

5. R09885
   3-hydroxy-9,10-secoandrosta-1,3,5(10)-triene-9,17-dione <=> 9alpha-hydroxyandrosta-1,4-diene-3,17-dione  (intracellular)
   KEGG R09885

6. androsta-1,4-diene-3,17-dione,NADH:oxygen oxidoreductase (9alpha-hydroxylating), EC 1.14.13.142
   H2O + 9alpha-hydroxyandrosta-1,4-diene-3,17-dione + NAD(+) <=> H(+) + NADH(2-) + androsta-1,4-diene-3,17-dione + dioxygen  (intracellular)
   Genes: MetaCyc_GJDE_4287_MONOMER
   KEGG R09860

7. androstenedione:acceptor Delta1-oxidoreductase, EC 1.3.99.4
   androstenedione + an oxidized electron acceptor <=> AH2 + androsta-1,4-diene-3,17-dione  (intracellular)
   KEGG R09884

Subsystem: Steroid degradation